A KEGG organism pathway
Organism: Sphingomonas sp. gentR
Genes are placed on KEGG's reference pathway by orthology. The organism may not use every step.
Only part of this genome's gene assignments is listed here.

Reactions
Nitrite => Ammonia. Ammonia + 3 NAD+ + 2 H2O <=> Nitrite + 3 NADH + 3 H+ (R00787, EC 1.7.1.4). Catalysed by nitrite reductase [NAD(P)H] large subunit: nirB (V3I01_00170).

This pathway is Nitrogen cycle - Sphingomonas sp. gentR.
KEGG pathway spge01310
Class: Pathway map

This map is essentially the same as map00910 Nitrogen metabolism, but an emphasis here is how chemical compounds are transformed as a biogeochemical cycle and how different microorganisms are involved in specific transformation processes represented by KEGG module M numbers. They include: nitrogen fixation of converting atmospheric nitrogen to ammonia by diazotrophs, such as Rhizobium and Klebsiella, nitrification or oxidation of ammonia to nitrite and nitrate by denitrifying bacteria, such as Nitrosospira, denitrification or reduction of nitrate ultimately to molecular nitrogen by denitrifying bacteria, such as Pseudomonas, dissimilatory nitrate reduction from nitrate to ammonia by many bacteria including Enterobacteria, and annamox or anaerobic ammonium oxidation for conversion of nitrite and ammonium ion directly to molecular nitrogen by certain Planctomycetota. In the nitrogen cycle, eukaryotes are involved only in the energy-consuming assimilatory nitrate reduction. More details of organism groups responsible for each transformation step can be viewed from Taxonomy mapping.

Modules complete in this genome
Assimilatory nitrate reduction, nitrate => ammonia (M00531)
